A_muciniphila_BAA835 (cumbof/muODE): L-lysine biosynthesis VI
Organism: an organism or community that the file does not name
7 reactions and 7 genes.

- H+ + meso-2,6-Diaminopimelate → CO2 + L-Lysine in the cytosol. meso-2,6-diaminoheptanedioate carboxy-lyase (L-lysine-forming) (EC 4.1.1.20), encoded by NC_010655_1_725.
- ATP + L-Aspartate ⇌ ADP + 4-Phospho-L-aspartate in the cytosol. ATP:L-aspartate 4-phosphotransferase (EC 2.7.2.4), encoded by NC_010655_1_1975.
- Phosphate + NADP + L-Aspartate4-semialdehyde ⇌ H+ + NADPH + 4-Phospho-L-aspartate in the cytosol. L-Aspartate-4-semialdehyde:NADP+ oxidoreductase (phosphorylating) (EC 1.2.1.11), encoded by NC_010655_1_1267.
- Pyruvate + L-Aspartate4-semialdehyde → H2O + H+ + (2S,4S)-4-Hydroxy-2,3,4,5-tetrahydrodipicolinate in the cytosol. L-Aspartate-4-semialdehyde hydro-lyase (adding pyruvate and cyclizing) (EC 4.3.3.7), encoded by NC_010655_1_258.
- H+ + NADH + (2S,4S)-4-Hydroxy-2,3,4,5-tetrahydrodipicolinate → H2O + NAD + tetrahydrodipicolinate in the cytosol. 2,3,4,5-Tetrahydrodipicolinate:NAD+ oxidoreductase (EC 1.17.1.8), encoded by NC_010655_1_257.
- 2-Oxoglutarate + LL-2,6-Diaminopimelate ⇌ H2O + H+ + L-Glutamate + tetrahydrodipicolinate in the cytosol. LL-2,6-diaminoheptanedioate:2-oxoglutarate aminotransferase (EC 2.6.1.83), encoded by NC_010655_1_1187 or NC_010655_1_1781.
- H+ + NADPH + (2S,4S)-4-Hydroxy-2,3,4,5-tetrahydrodipicolinate → H2O + NADP + tetrahydrodipicolinate in the cytosol. 2,3,4,5-Tetrahydrodipicolinate:NADP+ oxidoreductase (EC 1.17.1.8), encoded by NC_010655_1_257.